Oxidative Phosphorylation in an organism or community that the file does not name
Subsystem of mutant_bioA (IdunBurgos/SteadierCom-Case-Studies), a genome-scale metabolic model of an organism or community that the file does not name. It holds 52 reactions and 103 genes.
The model file names no subsystems; reactions are grouped by the subsystem or pathway that their identifiers have in BiGG, VMH, KEGG or MetaCyc, so a group may be only a fragment of its pathway.

1. Glycerol-3-phosphate dehydrogenase (ubiquinone-8) (G3PD5)
   Glycerol 3-phosphate + Ubiquinone-8 → Dihydroxyacetone phosphate + Ubiquinol-8  (cytosol)
   Genes: (glpC and glpB and glpA) or glpD

2. Gamma-butyrobetainyl-CoA: carnitine CoA transferase (CRNBTCT), EC 2.8.3.21
   Gamma-butyrobetainyl-CoA + L-Carnitine ⇌ L-Carnitinyl-CoA + Gamma-butyrobetaine  (cytosol)
   Genes: caiB

3. Crotonobetainyl-CoA: carnitine CoA transferase (CRNCBCT), EC 2.8.3.21
   L-Carnitine + Crotonobetainyl-CoA ⇌ L-Carnitinyl-CoA + Crotonobetaine  (cytosol)
   Genes: caiB

4. Carnityl-CoA dehydratse (CRNCDH), EC 4.2.1.149
   L-Carnitinyl-CoA ⇌ Crotonobetainyl-CoA + H2O  (cytosol)
   Genes: caiD

5. Carnitine-CoA racemase (CRNCAR), EC 5.1.1
   L-Carnitinyl-CoA ⇌ D-carnitinyl-CoA  (cytosol)
   Genes: caiD

6. Crotonobetaine-CoA Ligase (CTBTCAL2)
   ATP + CoA + Crotonobetaine → ADP + Crotonobetainyl-CoA + Phosphate  (cytosol)
   Genes: caiC

7. Thioredoxin reductase (NADPH) (TRDR), EC 1.8.1.9, 1.6.4.5
   H+ + NADPH + Oxidized thioredoxin → NADP+ + Reduced thioredoxin  (cytosol)
   Genes: (trxB and trxA) or (trxC and trxB)

8. NAD transhydrogenase (NADTRHD), EC 1.6.1.3, 1.6.1.2, 1.6.1.1
   NAD+ + NADPH → NADH + NADP+  (cytosol)
   Genes: sthA

9. NADH dehydrogenase (ubiquinone-8 ) (NADH5)
   H+ + NADH + Ubiquinone-8 → NAD+ + Ubiquinol-8  (cytosol)
   Genes: ndh or kefF or chrR or wrbA

10. NAD(P) transhydrogenase (periplasm) (THD2pp), EC 1.6.1.1
   2 H+ [periplasm] + NADH [cytosol] + NADP+ [cytosol] → 2 H+ [cytosol] + NAD+ [cytosol] + NADPH [cytosol]
   Genes: pntB and pntA

11. ATP synthase (four protons for one ATP) (periplasm) (ATPS4rpp), EC 3.6.3.14
   ADP [cytosol] + 4 H+ [periplasm] + Phosphate [cytosol] ⇌ ATP [cytosol] + H2O [cytosol] + 3 H+ [cytosol]
   Genes: (atpI and atpC and atpG and atpH and atpA and atpD and atpB and atpF and atpE) or (atpC and atpG and atpH and atpA and atpD and atpB and atpF and atpE)

12. Glucose dehydrogenase (ubiquinone-8 as acceptor) (periplasm) (GLCDpp)
   D-Glucose [periplasm] + H2O [periplasm] + Ubiquinone-8 [cytosol] → D-Gluconate [periplasm] + H+ [periplasm] + Ubiquinol-8 [cytosol]
   Genes: gcd or yliI

13. Cytochrome oxidase bd (ubiquinol-8: 2 protons) (periplasm) (CYTBDpp)
   2 H+ [cytosol] + 0.5 O2 [cytosol] + Ubiquinol-8 [cytosol] → H2O [cytosol] + 2 H+ [periplasm] + Ubiquinone-8 [cytosol]
   Genes: (cbdA and cbdB) or (cydB and cydA and cydX)

14. L-Lactate dehydrogenase (ubiquinone) (L_LACD2), EC 1.1.2.3
   L-Lactate + Ubiquinone-8 → Pyruvate + Ubiquinol-8  (cytosol)
   Genes: (ykgG and ykgE and ykgF) or lldD

15. Pyruvate oxidase (POX)
   H2O + Pyruvate + Ubiquinone-8 → Acetate + CO2 + Ubiquinol-8  (cytosol)
   Genes: poxB

16. NADPH Quinone Reductase (Ubiquinone-8) (NADPHQR2)
   H+ + NADPH + Ubiquinone-8 → NADP+ + Ubiquinol-8  (cytosol)
   Genes: mdaB

17. Polyphosphate kinase (PPK2)
   ATP + Diphosphate → ADP + Inorganic triphosphate  (cytosol)
   Genes: ppk

18. Polyphosphate kinase (PPK)
   ATP + Phosphate → ADP + Diphosphate  (cytosol)
   Genes: ppk

19. Nitrate reductase (Ubiquinol-8) (periplasm) (NO3R1pp)
   2 H+ [cytosol] + Nitrate [cytosol] + Ubiquinol-8 [cytosol] → H2O [cytosol] + 2 H+ [periplasm] + Nitrite [cytosol] + Ubiquinone-8 [cytosol]
   Genes: (narY and narZ and narW and narV) or (narG and narI and narJ and narH)

20. Nitrite Reductase (NADH) (NTRIR2x), EC 1.7.1.4, 1.7.1.15
   5 H+ + 3 NADH + Nitrite → 2 H2O + 3 NAD+ + Ammonium  (cytosol)
   Genes: nirD and nirB

21. D-lactate dehydrogenase (LDH_D2)
   D-Lactate + Ubiquinone-8 → Pyruvate + Ubiquinol-8  (cytosol)
   Genes: dld

22. Quinol monooxygenase (Ubiquinol-8) (QMO2)
   2 O2 + Ubiquinol-8 → 2 H+ + 2 Superoxide anion + Ubiquinone-8  (cytosol)
   Genes: ygiN

23. Hydrogenase (ubiquinone-8: 2 protons) (periplasm) (HYD1pp)
   Hydrogen [cytosol] + 2 H+ [cytosol] + Ubiquinone-8 [cytosol] → 2 H+ [periplasm] + Ubiquinol-8 [cytosol]
   Genes: (hyaB and hyaC and hyaA) or (hybC and hybO and hybA and hybB) or (hycD and hycC and hycB and hycF and hycE and hycG)

24. Cytochrome oxidase bo3 (ubiquinol-8: 4 protons) (periplasm) (CYTBO3_4pp)
   4 H+ [cytosol] + 0.5 O2 [cytosol] + Ubiquinol-8 [cytosol] → H2O [cytosol] + 4 H+ [periplasm] + Ubiquinone-8 [cytosol]
   Genes: cyoA and cyoB and cyoD and cyoC

25. Succinate dehydrogenase (irreversible) (SUCDi)
   Ubiquinone-8 + Succinate → Fumarate + Ubiquinol-8  (cytosol)
   Genes: sdhC and sdhD and sdhA and sdhB

26. NADH dehydrogenase (ubiquinone-8 & 3 protons) (periplasm) (NADH16pp), EC 1.6.5.3
   4 H+ [cytosol] + NADH [cytosol] + Ubiquinone-8 [cytosol] → 3 H+ [periplasm] + NAD+ [cytosol] + Ubiquinol-8 [cytosol]
   Genes: nuoK and nuoM and nuoF and nuoH and nuoL and nuoA and nuoN and nuoB and nuoG and nuoI and nuoC and nuoJ and nuoE

27. D-Carnitine-CoA Ligase (CRNDCAL2)
   ATP + CoA + D-Carnitine → ADP + D-carnitinyl-CoA + Phosphate  (cytosol)
   Genes: caiC

28. Carnitine-CoA Ligase (CRNCAL2)
   ATP + CoA + L-Carnitine → ADP + L-Carnitinyl-CoA + Phosphate  (cytosol)
   Genes: caiC

29. Formate dehydrogenase (quinone-8) (periplasm) (FDH4pp)
   Formate [periplasm] + 2 H+ [cytosol] + Ubiquinone-8 [cytosol] → CO2 [periplasm] + H+ [periplasm] + Ubiquinol-8 [cytosol]
   Genes: (fdoH and fdoG and fdoI) or (fdnG and fdnI and fdnH)

30. Glycerol-3-phosphate dehydrogenase (demethylmenaquinone-8) (G3PD7), EC 1.1.99.5
   2-Demethylmenaquinone 8 + Glycerol 3-phosphate → 2-Demethylmenaquinol 8 + Dihydroxyacetone phosphate  (cytosol)
   Genes: glpC and glpB and glpA

31. Trimethylamine N-oxide reductase (demethylmenaquinol 8) (TMAOR2)
   2-Demethylmenaquinol 8 + H+ + Trimethylamine N-oxide → 2-Demethylmenaquinone 8 + H2O + Trimethylamine  (cytosol)
   Genes: dmsB and dmsC and dmsA

32. NADH dehydrogenase (demethylmenaquinone-8 & 0 protons) (NADH9)
   2-Demethylmenaquinone 8 + H+ + NADH → 2-Demethylmenaquinol 8 + NAD+  (cytosol)
   Genes: ndh or wrbA or kefF or chrR

33. Dimethyl sulfoxide reductase (Demethylmenaquinol 8) (DMSOR2)
   2-Demethylmenaquinol 8 + Dimethyl sulfoxide → 2-Demethylmenaquinone 8 + Dimethyl sulfide + H2O  (cytosol)
   Genes: dmsB and dmsC and dmsA

34. NADPH Quinone Reductase (2-Demethylmenaquinone-8) (NADPHQR4)
   2-Demethylmenaquinone 8 + H+ + NADPH → 2-Demethylmenaquinol 8 + NADP+  (cytosol)
   Genes: mdaB

35. Trimethylamine N-oxide reductase (demethylmenaquinol 8) (periplasm) (TMAOR2pp)
   2-Demethylmenaquinol 8 [cytosol] + H+ [periplasm] + Trimethylamine N-oxide [periplasm] → 2-Demethylmenaquinone 8 [cytosol] + H2O [periplasm] + Trimethylamine [periplasm]
   Genes: (torA and torC) or (torZ and torY)

36. Hydrogenase (Demethylmenaquinone-8: 2 protons) (periplasm) (HYD3pp), EC 1.18.99.1
   2-Demethylmenaquinone 8 [cytosol] + Hydrogen [cytosol] + 2 H+ [cytosol] → 2-Demethylmenaquinol 8 [cytosol] + 2 H+ [periplasm]
   Genes: (hyaB and hyaC and hyaA) or (hybC and hybO and hybA and hybB)

37. Dimethyl sulfoxide reductase (Demethylmenaquinol 8) (periplasm) (DMSOR2pp)
   2-Demethylmenaquinol 8 [cytosol] + Dimethyl sulfoxide [periplasm] → 2-Demethylmenaquinone 8 [cytosol] + Dimethyl sulfide [periplasm] + H2O [periplasm]
   Genes: torZ and torY

38. NADH dehydrogenase (demethylmenaquinone-8 & 3 protons) (periplasm) (NADH18pp), EC 1.6.5.3
   2-Demethylmenaquinone 8 [cytosol] + 4 H+ [cytosol] + NADH [cytosol] → 2-Demethylmenaquinol 8 [cytosol] + 3 H+ [periplasm] + NAD+ [cytosol]
   Genes: nuoK and nuoM and nuoF and nuoH and nuoL and nuoA and nuoN and nuoB and nuoG and nuoI and nuoC and nuoJ and nuoE

39. NADH dehydrogenase (menaquinone-8 & 0 protons) (NADH10)
   H+ + Menaquinone 8 + NADH → Menaquinol 8 + NAD+  (cytosol)
   Genes: ndh or chrR or kefF or wrbA

40. Dimethyl sulfoxide reductase (Menaquinol 8) (DMSOR1)
   Dimethyl sulfoxide + Menaquinol 8 → Dimethyl sulfide + H2O + Menaquinone 8  (cytosol)
   Genes: (ynfG and ynfH and ynfF and ynfE) or (dmsB and dmsC and dmsA)

41. Glycerol-3-phosphate dehydrogenase (menaquinone-8) (G3PD6)
   Glycerol 3-phosphate + Menaquinone 8 → Dihydroxyacetone phosphate + Menaquinol 8  (cytosol)
   Genes: glpC and glpB and glpA

42. Trimethylamine N-oxide reductase (menaquinol 8) (TMAOR1)
   H+ + Menaquinol 8 + Trimethylamine N-oxide → H2O + Menaquinone 8 + Trimethylamine  (cytosol)
   Genes: (dmsB and dmsC and dmsA) or (ynfG and ynfH and ynfF and ynfE)

43. Hydrogenase (menaquinone8: 2 protons) (periplasm) (HYD2pp)
   Hydrogen [cytosol] + 2 H+ [cytosol] + Menaquinone 8 [cytosol] → 2 H+ [periplasm] + Menaquinol 8 [cytosol]
   Genes: (hyaB and hyaC and hyaA) or (hybC and hybO and hybA and hybB)

44. Nitrate reductase (Menaquinol-8) (periplasm) (NO3R2pp)
   2 H+ [cytosol] + Menaquinol 8 [cytosol] + Nitrate [cytosol] → H2O [cytosol] + 2 H+ [periplasm] + Menaquinone 8 [cytosol] + Nitrite [cytosol]
   Genes: (narY and narZ and narW and narV) or (narG and narI and narJ and narH)

45. L-Lactate dehydrogenase (menaquinone) (L_LACD3), EC 1.1.2.3
   L-Lactate + Menaquinone 8 → Menaquinol 8 + Pyruvate  (cytosol)
   Genes: (ykgE and ykgG and ykgF) or lldD

46. Trimethylamine N-oxide reductase (menaquinol 8) (periplasm) (TMAOR1pp)
   H+ [periplasm] + Menaquinol 8 [cytosol] + Trimethylamine N-oxide [periplasm] → H2O [periplasm] + Menaquinone 8 [cytosol] + Trimethylamine [periplasm]
   Genes: (torA and torC) or (torZ and torY)

47. NADPH Quinone Reductase (Menaquinone-8) (NADPHQR3)
   H+ + Menaquinone 8 + NADPH → Menaquinol 8 + NADP+  (cytosol)
   Genes: mdaB

48. Dimethyl sulfoxide reductase (Menaquinol 8) (periplasm) (DMSOR1pp)
   Dimethyl sulfoxide [periplasm] + Menaquinol 8 [cytosol] → Dimethyl sulfide [periplasm] + H2O [periplasm] + Menaquinone 8 [cytosol]
   Genes: torZ and torY

49. NADH dehydrogenase (menaquinone-8 & 3 protons) (periplasm) (NADH17pp), EC 1.6.5.3
   4 H+ [cytosol] + Menaquinone 8 [cytosol] + NADH [cytosol] → 3 H+ [periplasm] + Menaquinol 8 [cytosol] + NAD+ [cytosol]
   Genes: nuoK and nuoM and nuoF and nuoH and nuoL and nuoA and nuoN and nuoB and nuoG and nuoI and nuoC and nuoJ and nuoE

50. Cytochrome oxidase bd (menaquinol-8: 2 protons) (periplasm) (CYTBD2pp)
   2 H+ [cytosol] + Menaquinol 8 [cytosol] + 0.5 O2 [cytosol] → H2O [cytosol] + 2 H+ [periplasm] + Menaquinone 8 [cytosol]
   Genes: cbdA and cbdB

51. Formate Dehydrogenase (menaquinone-8) (periplasm) (FDH5pp)
   Formate [periplasm] + 2 H+ [cytosol] + Menaquinone 8 [cytosol] → CO2 [periplasm] + H+ [periplasm] + Menaquinol 8 [cytosol]
   Genes: (fdnG and fdnI and fdnH) or (fdoH and fdoG and fdoI)

52. Quinol monooxygenase (menaquinol 8) (QMO3)
   Menaquinol 8 + 2 O2 → 2 H+ + Menaquinone 8 + 2 Superoxide anion  (cytosol)
   Genes: ygiN